A KEGG organism pathway
Organism: Enterobacter sp. JBIWA008 (Prokaryotes > Bacteria > Enterobacteria > Enterobacter)
Derived from the reference map by orthology, which does not show that the pathway is active here.
Only part of this genome's gene assignments is listed here.

## Reaction sequence 1 (genes listed for only part of it)
1) D-Glucose 1-phosphate => ADP-glucose. ATP + D-Glucose 1-phosphate <=> Diphosphate + ADP-glucose (R00948, EC 2.7.7.27). Catalysed by glucose-1-phosphate adenylyltransferase: glgC (KGP24_21750).
2) ADP-glucose => Amylose. ADP-glucose + Amylose <=> ADP + Amylose (R02421, EC 2.4.1.21). Catalysed by starch synthase: glgA (KGP24_21745).
3) Amylose => Starch. Reaction R02110.
4) Starch => Maltodextrin. Reaction R11261.
5) Maltodextrin <=> 1-alpha-D-[(1->4)-alpha-D-Glucosyl](n-1)-alpha-D-glucopyranoside (R01824, EC 5.4.99.15). Catalysed by (1->4)-alpha-D-glucan 1-alpha-D-glucosylmutase: treY (KGP24_12060).
6) 1-alpha-D-[(1->4)-alpha-D-Glucosyl](n-1)-alpha-D-glucopyranoside => alpha,alpha-Trehalose. 1-alpha-D-[(1->4)-alpha-D-Glucosyl](n-1)-alpha-D-glucopyranoside + H2O <=> alpha,alpha-Trehalose + Maltodextrin (R11256, EC 3.2.1.141). Catalysed by maltooligosyltrehalose trehalohydrolase: treZ (KGP24_12065).

## Reaction sequence 2
1) Starch => D-Glucose 1-phosphate. Starch + Orthophosphate <=> Amylose + D-Glucose 1-phosphate (R02111, EC 2.4.1.1). Catalysed by 4-alpha-glucanotransferase: malQ (KGP24_21705); glycogen debranching enzyme: glgX (KGP24_21755).
2) D-Glucose 1-phosphate <=> D-Glucose 6-phosphate (R08639, EC 5.4.2.2). Catalysed by phosphoglucomutase: pgm (KGP24_06720).

## Further reactions
- D-Glucose 1-phosphate => UDP-glucose. UTP + D-Glucose 1-phosphate <=> Diphosphate + UDP-glucose (R00289, EC 2.7.7.9). Catalysed by UTP--glucose-1-phosphate uridylyltransferase: galU (KGP24_13255), galF (KGP24_15000).
- D-Glucose => D-Glucose 6-phosphate. ATP + D-Glucose <=> ADP + D-Glucose 6-phosphate (R00299, EC 2.7.1.2). Catalysed by glucokinase: glk (KGP24_16320).
- alpha,alpha'-Trehalose 6-phosphate => alpha,alpha-Trehalose. alpha,alpha'-Trehalose 6-phosphate + H2O <=> alpha,alpha-Trehalose + Orthophosphate (R02778, EC 3.1.3.12). Catalysed by trehalose 6-phosphate phosphatase: otsB (KGP24_14235).
- alpha,alpha-Trehalose => alpha,alpha'-Trehalose 6-phosphate. alpha,alpha-Trehalose + Protein N(pi)-phospho-L-histidine <=> alpha,alpha'-Trehalose 6-phosphate + Protein histidine (R02780, EC 2.7.1.201). Catalysed by sugar PTS system EIIA component: crr (KGP24_16470); trehalose PTS system EIIBC or EIIBCA component: treB (KGP24_02660).
- Cellobiose => D-Glucose. Cellobiose + H2O <=> 2 D-Glucose (R00306, EC 3.2.1.21). Catalysed by beta-glucosidase: bglX (KGP24_15350).
- Cellodextrin => Cellobiose + D-Glucose. Cellodextrin + (n-2) H2O <=> (n-2) D-Glucose + Cellobiose (R02887, EC 3.2.1.21). Catalysed by beta-glucosidase: bglX.
- Maltose => Maltose 6'-phosphate. Protein N(pi)-phospho-L-histidine + Maltose <=> Protein histidine + Maltose 6'-phosphate (R04111, EC 2.7.1.208). Catalysed by sugar PTS system EIIA component: crr.
- Maltose => D-Glucose + Amylose. Amylose + n D-Glucose <=> n Maltose (R05196, EC 2.4.1.25). Catalysed by 4-alpha-glucanotransferase: malQ.
- UDP-glucose => Cellulose. UDP-glucose + Cellulose <=> UDP + Cellulose (R02889, EC 2.4.1.12). Catalysed by cellulose synthase (UDP-forming): bcsA (KGP24_22015).
- beta-D-Glucoside => D-Glucose. beta-D-Glucoside + H2O <=> D-Glucose + ROH (R03527, EC 3.2.1.21). Catalysed by beta-glucosidase: bglX.

The pathway described above: Starch and sucrose metabolism - Enterobacter sp. JBIWA008
KEGG pathway env00500
Class: Metabolism > Carbohydrate metabolism

## Modules complete in this genome
- Trehalose biosynthesis, D-glucose-1P => trehalose (M00565)
- Glycogen biosynthesis, glucose-1P => glycogen/starch (M00854)
